Cardiolipin Biosynthesis CL(22:6(4Z,7Z,10Z,13Z,16Z,19Z)/22:5(4Z,7Z,10Z,13Z,16Z)/22:6(4Z,7Z,10Z,13Z,16Z,19Z)/22:5(7Z,10Z,13Z,16Z,19Z)) (SMP0072646, PW073662)

Organism: Mus musculus
Category: Metabolite Pathway / Metabolic
Propagated by homology from SMP0030228

Description
Cardiolipin (CL) is an important component of the inner mitochondrial membrane where it constitutes about 20% of the total lipid composition. It is essential for the optimal function of numerous enzymes that are involved in mitochondrial energy metabolism (Wikipedia). Cardiolipin biosynthesis occurs mainly in the mitochondria, but there also exists an alternative synthesis route for CDP-diacylglycerol that takes place in the endoplasmic reticulum. This second route may supplement this pathway. All membrane-localized enzymes are coloured dark green in the image. First, dihydroxyacetone phosphate (or glycerone phosphate) from glycolysis is used by the cytosolic enzyme glycerol-3-phosphate dehydrogenase [NAD(+)] to synthesize sn-glycerol 3-phosphate. Second, the mitochondrial outer membrane enzyme glycerol-3-phosphate acyltransferase esterifies an acyl-group to the sn-1 position of sn-glycerol 3-phosphate to form 1-acyl-sn-glycerol 3-phosphate (lysophosphatidic acid or LPA). Third, the enzyme 1-acyl-sn-glycerol-3-phosphate acyltransferase converts LPA into phosphatidic acid (PA or 1,2-diacyl-sn-glycerol 3-phosphate) by esterifying an acyl-group to the sn-2 position of the glycerol backbone. PA is then transferred to the inner mitochondrial membrane to continue cardiolipin synthesis. Fourth, magnesium-dependent phosphatidate cytidylyltransferase catalyzes the conversion of PA into CDP-diacylglycerol. Fifth, CDP-diacylglycerol--glycerol-3-phosphate 3-phosphatidyltransferase synthesizes phosphatidylglycerophosphate (PGP). Sixth, phosphatidylglycerophosphatase and protein-tyrosine phosphatase dephosphorylates PGP to form phosphatidylglycerol (PG). Last, cardiolipin synthase catalyzes the synthesis of cardiolipin by transferring a phosphatidyl group from a second CDP-diacylglycerol to PG. It requires a divalent metal cation cofactor.

Proteins
Glycerol-3-phosphate acyltransferase 1, mitochondrial (Gpam, Q61586); Phosphatidylglycerophosphatase and protein-tyrosine phosphatase 1 (Ptpmt1, Q66GT5); CDP-diacylglycerol--glycerol-3-phosphate 3-phosphatidyltransferase, mitochondrial (Pgs1, Q8BHF7); Phosphatidate cytidylyltransferase 2 (Cds2, Q99L43); 1-acyl-sn-glycerol-3-phosphate acyltransferase epsilon (Agpat5, Q9D1E8); Cardiolipin synthase (CMP-forming) (Crls1, Q80ZM8); Glycerol-3-phosphate dehydrogenase [NAD(+)], cytoplasmic (Gpd1, P13707)

Metabolites
CDP-DG(22:6(4Z,7Z,10Z,13Z,16Z,19Z)/22:5(4Z,7Z,10Z,13Z,16Z)); CDP-DG(22:6(4Z,7Z,10Z,13Z,16Z,19Z)/22:5(7Z,10Z,13Z,16Z,19Z)); CL(22:6(4Z,7Z,10Z,13Z,16Z,19Z)/22:5(4Z,7Z,10Z,13Z,16Z)/22:6(4Z,7Z,10Z,13Z,16Z,19Z)/22:5(7Z,10Z,13Z,16Z,19Z)); Coenzyme A; Cytidine monophosphate; Cytidine triphosphate; Dihydroxyacetone phosphate; Docosahexaenoyl-CoA; Glycerol 3-phosphate; Hydrogen Ion; LPA(22:6(4Z,7Z,10Z,13Z,16Z,19Z)/0:0); NAD; NADH; Osbondoyl-CoA; PA(22:6(4Z,7Z,10Z,13Z,16Z,19Z)/22:5(4Z,7Z,10Z,13Z,16Z)); PG(22:6(4Z,7Z,10Z,13Z,16Z,19Z)/22:5(4Z,7Z,10Z,13Z,16Z)); PGP(22:6(4Z,7Z,10Z,13Z,16Z,19Z)/22:5(4Z,7Z,10Z,13Z,16Z)); Phosphate; Pyrophosphate; Water

Reactions and transport
1. NADH + Dihydroxyacetone phosphate + Hydrogen Ion => NAD + Glycerol 3-phosphate; catalyst: Glycerol-3-phosphate dehydrogenase [NAD(+)], cytoplasmic (Gpd1)
2. Docosahexaenoyl-CoA + Glycerol 3-phosphate => Coenzyme A + LPA(22:6(4Z,7Z,10Z,13Z,16Z,19Z)/0:0); catalyst: Glycerol-3-phosphate acyltransferase 1, mitochondrial (Gpam)
3. Osbondoyl-CoA + LPA(22:6(4Z,7Z,10Z,13Z,16Z,19Z)/0:0) => Coenzyme A + PA(22:6(4Z,7Z,10Z,13Z,16Z,19Z)/22:5(4Z,7Z,10Z,13Z,16Z)); catalyst: 1-acyl-sn-glycerol-3-phosphate acyltransferase epsilon (Agpat5)
4. Transport: PA(22:6(4Z,7Z,10Z,13Z,16Z,19Z)/22:5(4Z,7Z,10Z,13Z,16Z)) [Mitochondrial Outer Membrane] => PA(22:6(4Z,7Z,10Z,13Z,16Z,19Z)/22:5(4Z,7Z,10Z,13Z,16Z)) [Mitochondrial Inner Membrane]
5. Cytidine triphosphate + PA(22:6(4Z,7Z,10Z,13Z,16Z,19Z)/22:5(4Z,7Z,10Z,13Z,16Z)) => Pyrophosphate + CDP-DG(22:6(4Z,7Z,10Z,13Z,16Z,19Z)/22:5(4Z,7Z,10Z,13Z,16Z)); catalyst: Phosphatidate cytidylyltransferase 2 (Cds2); EC 2.7.7.41
6. CDP-DG(22:6(4Z,7Z,10Z,13Z,16Z,19Z)/22:5(4Z,7Z,10Z,13Z,16Z)) + Glycerol 3-phosphate => Cytidine monophosphate + PGP(22:6(4Z,7Z,10Z,13Z,16Z,19Z)/22:5(4Z,7Z,10Z,13Z,16Z)); catalyst: CDP-diacylglycerol--glycerol-3-phosphate 3-phosphatidyltransferase, mitochondrial (Pgs1); EC 2.7.8.5
7. PGP(22:6(4Z,7Z,10Z,13Z,16Z,19Z)/22:5(4Z,7Z,10Z,13Z,16Z)) + Water => PG(22:6(4Z,7Z,10Z,13Z,16Z,19Z)/22:5(4Z,7Z,10Z,13Z,16Z)) + Phosphate; catalyst: Phosphatidylglycerophosphatase and protein-tyrosine phosphatase 1 (Ptpmt1)
8. PG(22:6(4Z,7Z,10Z,13Z,16Z,19Z)/22:5(4Z,7Z,10Z,13Z,16Z)) + CDP-DG(22:6(4Z,7Z,10Z,13Z,16Z,19Z)/22:5(7Z,10Z,13Z,16Z,19Z)) => Cytidine monophosphate + CL(22:6(4Z,7Z,10Z,13Z,16Z,19Z)/22:5(4Z,7Z,10Z,13Z,16Z)/22:6(4Z,7Z,10Z,13Z,16Z,19Z)/22:5(7Z,10Z,13Z,16Z,19Z)); catalyst: Cardiolipin synthase (CMP-forming) (Crls1)

Linked pathways
Glycolysis via Dihydroxyacetone phosphate

References
PMID 22409430